553190.4 (emmamglass/bacterialvaginosis_interactions): Propanoate metabolism
Organism: Gardnerella vaginalis 409-05
4 reactions and 4 genes.
The model file names no subsystems; reactions are grouped by the subsystem or pathway that their identifiers have in BiGG, VMH, KEGG or MetaCyc, so a group may be only a fragment of its pathway.
Identifiers like gva:HMPREF0424_0663 are KEGG genes, often of other species, which seem to stand in for this genome's matching genes.

- 2-Hydroxybutyrate + NAD <-> 2-Oxobutyrate + NADH + H+ in the cytosol. 2-Hydroxybutyrate:NAD+ oxidoreductase (EC 1.1.1.27), encoded by gva:HMPREF0424_0663.
- CoA + 2-Oxobutyrate <-> Formate + Propionyl-CoA in the cytosol. 2-Oxobutanoate formate lyase (EC 2.3.1.-, 2.3.1.54), encoded by gva:HMPREF0424_0886.
- Phosphate + Propionyl-CoA <-> Propionyl phosphate + CoA in the cytosol. PTAALT-RXN (EC 2.3.1.-, 2.3.1.222, 2.3.1.8), encoded by gva:HMPREF0424_0624.
- Propionate + ATP <-> ADP + Propionyl phosphate in the cytosol. ATP:propanoate phosphotransferase (EC 2.7.2.1, 2.7.2.15), encoded by gva:HMPREF0424_0623.